One subsystem of Path2Models BMID000000142249, a genome-scale metabolic model of Bacillus subtilis subsp. subtilis 6051-HGW: 10 reactions and 12 genes.
The model assigns no subsystems; reactions are grouped by the KEGG pathway of their KEGG reaction, so a group may be only a fragment of its pathway. Arrows are two-way because the pipeline did not curate directions.

reaction | equation | compartment | EC | gene rule | PMID
(S)-3-Hydroxybutanoyl-CoA hydro-lyase | H2O + crotonoyl-CoA(4-) <=> (S)-3-hydroxybutanoyl-CoA(4-) | intracellular | 4.2.1.-, 4.2.1.116, 4.2.1.17, 4.2.1.55 | BSU6051_28540 | -
(S)-3-Hydroxybutanoyl-CoA:NAD+ oxidoreductase | H(+) + NADH(2-) + acetoacetyl-CoA(4-) <=> (S)-3-hydroxybutanoyl-CoA(4-) + NAD(+) | intracellular | 1.1.1.157, 1.1.1.211, 1.1.1.35 | BSU6051_32840 or BSU6051_24160 | -
2-oxoadipate dehydrogenase complex | CoA + 2-oxoadipate(2-) + NAD(+) <=> NADH(2-) + CO(2) + glutaryl-CoA(5-) | intracellular | 1.2.1.52, 1.2.4.2, 1.8.1.4, 2.3.1.61 | BSU6051_19370 | -
Acetyl-CoA:acetyl-CoA C-acetyltransferase | CoA + acetoacetyl-CoA(4-) <=> 2 acetyl-CoA(4-) | intracellular | 2.3.1.16, 2.3.1.9 | BSU6051_10350 or BSU6051_24170 | -
R02670 | 2 H(+) + 2 hydrogen peroxide + 2 superoxide + Cinnavalininate <=> 2 3-hydroxyanthranilate + 4 dioxygen | intracellular | 1.11.1.21, 1.11.1.6 | BSU6051_08820 or BSU6051_38630 or BSU6051_39050 | -
substrate,reduced-flaboprotein:oxygen oxidoreductase (RH-hydroxylating or -epoxidizing) | H2O + an oxidized flavoprotein + 6-hydroxymelatonin <=> melatonin + a reduced flavoprotein + dioxygen | intracellular | 1.14.14.1 | BSU6051_07250 or BSU6051_27160 | -
5-Hydroxykynurenamine:oxygen oxidoreductase(deaminating)(flavin-containing) | H2O + 5-hydroxykynurenamine + dioxygen <=> NH4(+) + H2O + hydrogen peroxide + quinoline-4,6-diol | intracellular | 1.4.3.4 | BSU6051_19020 | -
3-Hydroxykynurenamine:oxygen oxidoreductase(deaminating)(flavin-containing) | dioxygen + 3-Hydroxykynurenamine <=> NH4(+) + hydrogen peroxide + quinoline-4,8-diol | intracellular | 1.4.3.4 | BSU6051_19020 | -
5-Hydroxytryptamine:oxygen oxidoreductase(deaminating)(flavin-containing) | H(+) + H2O + serotonin + dioxygen <=> H(+) + (5-hydroxyindol-3-yl)acetaldehyde + NH4(+) + hydrogen peroxide | intracellular | 1.4.3.21, 1.4.3.22, 1.4.3.4 | BSU6051_19020 | -
Tryptamine:oxygen oxidoreductase(deaminating) | H(+) + H2O + dioxygen + tryptaminium <=> H(+) + NH4(+) + hydrogen peroxide + indole-3-acetaldehyde | intracellular | 1.4.3.21, 1.4.3.22, 1.4.3.4 | BSU6051_19020 | -

Subsystem: Tryptophan metabolism